Sphingolipid metabolism in Gardnerella vaginalis 0288E
Subsystem of 698952.3 (emmamglass/bacterialvaginosis_interactions), a genome-scale metabolic model of Gardnerella vaginalis 0288E. It holds 7 reactions and 7 genes.
The model file names no subsystems; reactions are grouped by the subsystem or pathway that their identifiers have in BiGG, VMH, KEGG or MetaCyc, so a group may be only a fragment of its pathway.
Identifiers like vir:X953_15095 are KEGG genes, often of other species, which seem to stand in for this genome's matching genes.

- Sulfatide + H2O <-> Sulfate + Cerebroside + H+ in the cytosol. Sulfatide sulfohydrolase (EC 3.1.6.1, 3.1.6.8), encoded by vir:X953_15095.
- Digalactosylceramide + H2O <-> beta D-Galactose + Cerebroside in the cytosol. Digalactosylceramide galactohydrolase (EC 3.2.1.22), encoded by bcor:BCOR_0138.
- 5-acetamido-3,5-dideoxy-D-glycero-beta-D-galacto-non-2-ulopyranosonate + Cerebroside <-> GM4 + H2O in the cytosol. Acylneuraminyl hydrolase (EC 3.2.1.18), encoded by gvh:HMPREF9231_0063.
- LacCer + H2O <-> alpha-D-Galactose + Glucocerebroside in the cytosol. R06099 (EC 3.2.1.23), encoded by lrs:PX52LOC_03356 or gvh:HMPREF9231_1385 or alus:STSP2_02529 or bbp:BBPR_0482.
- L-Serine + H+ + Palmitoyl-CoA <-> 3-Dehydrosphinganine + CoA + CO2 in the cytosol. 3-oxosphinganine synthetase (EC 2.3.1.50), no gene assigned.
- NADP + Sphinganine <-> NADPH + H+ + 3-Dehydrosphinganine in the cytosol. Sphinganine:NADP+ 3-oxidoreductase (EC 1.1.1.102), no gene assigned.
- Sphinganine + ATP <-> ADP + H+ + Sphinganine 1-phosphate in the cytosol. ATP:sphinganine 1-phosphotransferase (EC 2.7.1.91), no gene assigned.

Genes: vir:X953_15095, lrs:PX52LOC_03356, gvh:HMPREF9231_1385, alus:STSP2_02529, bbp:BBPR_0482, bcor:BCOR_0138, gvh:HMPREF9231_0063